# Chlorocyclohexane and chlorobenzene degradation - Sinorhizobium meliloti AK83
KEGG pathway smk00361
Organism: Sinorhizobium meliloti AK83 (Prokaryotes > Bacteria > Alphaproteobacteria > Sinorhizobium)
Projected from a reference pathway through KEGG orthologs, so not all of it need apply to this organism.
Class: Metabolism > Xenobiotics biodegradation and metabolism

[Reactions]
- Chloroacetic acid => Glycolate. Chloroacetic acid + H2O <=> Glycolate + Hydrochloric acid (R05287, EC 3.8.1.2). Catalysed by 2-haloacid dehalogenase: Sinme_0678, Sinme_6227.
- 4-Chlorocatechol => 5-Chloro-2-hydroxymuconic semialdehyde. 4-Chlorocatechol + Oxygen <=> 5-Chloro-2-hydroxymuconic semialdehyde (R05406, EC 1.13.11.2). Catalysed by catechol 2,3-dioxygenase: Sinme_0695.
